# Cardiolipin Biosynthesis CL(14:0/i-14:0/a-21:0/23:0) (SMP0277529)

Organism: Mus musculus
Category: Metabolite Pathway / Metabolic

## Description
Cardiolipin (CL) is an important component of the inner mitochondrial membrane where it constitutes about 20% of the total lipid composition. It is essential for the optimal function of numerous enzymes that are involved in mitochondrial energy metabolism (Wikipedia). Cardiolipin biosynthesis occurs mainly in the mitochondria, but there also exists an alternative synthesis route for CDP-diacylglycerol that takes place in the endoplasmic reticulum. This second route may supplement this pathway. All membrane-localized enzymes are coloured dark green in the image. First, dihydroxyacetone phosphate (or glycerone phosphate) from glycolysis is used by the cytosolic enzyme glycerol-3-phosphate dehydrogenase [NAD(+)] to synthesize sn-glycerol 3-phosphate. Second, the mitochondrial outer membrane enzyme glycerol-3-phosphate acyltransferase esterifies an acyl-group to the sn-1 position of sn-glycerol 3-phosphate to form 1-acyl-sn-glycerol 3-phosphate (lysophosphatidic acid or LPA). Third, the enzyme 1-acyl-sn-glycerol-3-phosphate acyltransferase converts LPA into phosphatidic acid (PA or 1,2-diacyl-sn-glycerol 3-phosphate) by esterifying an acyl-group to the sn-2 position of the glycerol backbone. PA is then transferred to the inner mitochondrial membrane to continue cardiolipin synthesis. Fourth, magnesium-dependent phosphatidate cytidylyltransferase catalyzes the conversion of PA into CDP-diacylglycerol. Fifth, CDP-diacylglycerol--glycerol-3-phosphate 3-phosphatidyltransferase synthesizes phosphatidylglycerophosphate (PGP). Sixth, phosphatidylglycerophosphatase and protein-tyrosine phosphatase dephosphorylates PGP to form phosphatidylglycerol (PG). Last, cardiolipin synthase catalyzes the synthesis of cardiolipin by transferring a phosphatidyl group from a second CDP-diacylglycerol to PG. It requires a divalent metal cation cofactor.

## References
PMID 3027100, PMID 3755721, PMID 3015943, PMID 1721057, PMID 16682971, PMID 16141072